Aromatic Acid Breakdown in an organism or community that the file does not name
Subsystem of SRR9220358.asm1 (Gibbons-Lab/2021_microbiome_course_data), a genome-scale metabolic model of an organism or community that the file does not name. It holds 5 reactions and 10 genes.
The model file names no subsystems; reactions are grouped by the subsystem or pathway that their identifiers have in BiGG, VMH, KEGG or MetaCyc, so a group may be only a fragment of its pathway.

1. HPA permease (3HOXPACt2pp)
   3 Hydroxyphenylacetic acid C8H8O3 [periplasm] + H+ [periplasm] → 3 Hydroxyphenylacetic acid C8H8O3 [cytosol] + H+ [cytosol]
   Genes: k141_53_14 or k141_68_209
   MetaNetX MNXR94898

2. HPA monooxygenase (3HPAOX), EC 1.14.13.3, 1.14.14.9
   3 Hydroxyphenylacetic acid C8H8O3 + H+ + NADH + O2 → 3-4-Dihydroxyphenylacetate + H2O + NAD+  (cytosol)
   Genes: k141_76_554
   KEGG R03299; MetaNetX MNXR94899

3. Aldehyde dehydrogenase  4 hydroxyphenylacetaldehyde  NAD (4HALDD), EC 1.2.1.53
   4-Hydroxyphenylacetaldehyde + H2O + NAD+ ⇌ 4-Hydroxyphenylacetate + 2 H+ + NADH  (cytosol)
   Genes: k141_53_195 or k141_69_172
   MetaNetX MNXR95004

4. OPET decarboxylase (OPETDC)
   5-Carboxy-2-oxohept-3-enedioate + H+ → 2-Hydroxyhepta-2-4-dienedioate + CO2  (cytosol)
   Genes: k141_76_354
   MetaNetX MNXR142617

5. Phenylacetic acid transport via outer membrane porin (PACt1)
   Phenylacetic acid [extracellular space] ⇌ Phenylacetic acid [periplasm]
   Genes: k141_64_18 or k141_69_224 or k141_76_672 or k141_76_73
   MetaNetX MNXR102320

Genes: k141_53_14, k141_68_209, k141_76_554, k141_53_195, k141_69_172, k141_76_354, k141_64_18, k141_69_224, k141_76_672, k141_76_73